# Cardiolipin Biosynthesis CL(22:6(4Z,7Z,10Z,13Z,16Z,19Z)/18:0/22:6(4Z,7Z,10Z,13Z,16Z,19Z)/22:6(4Z,7Z,10Z,13Z,16Z,19Z)) (SMP0030183, PW031061)

Organism: Homo sapiens
Category: Metabolic

## Summary
Cardiolipin (CL) is an important component of the inner mitochondrial membrane where it constitutes about 20% of the total lipid composition. It is essential for the optimal function of numerous enzymes that are involved in mitochondrial energy metabolism. (Wikipedia) Cardiolipin biosynthesis occurs mainly in the mitochondria, but there also exists an alternative synthesis route for CDP-diacylglycerol that takes place in the endoplasmic reticulum. This second route may supplement this pathway. All membrane-localized enzymes are coloured dark green in the image. First, dihydroxyacetone phosphate (or glycerone phosphate) from glycolysis is used by the cytosolic enzyme glycerol-3-phosphate dehydrogenase [NAD(+)] to synthesize sn-glycerol 3-phosphate. Second, the mitochondrial outer membrane enzyme glycerol-3-phosphate acyltransferase esterifies an acyl-group to the sn-1 position of sn-glycerol 3-phosphate to form 1-acyl-sn-glycerol 3-phosphate (lysophosphatidic acid or LPA). Third, the enzyme 1-acyl-sn-glycerol-3-phosphate acyltransferase converts LPA into phosphatidic acid (PA or 1,2-diacyl-sn-glycerol 3-phosphate) by esterifying an acyl-group to the sn-2 position of the glycerol backbone. PA is then transferred to the inner mitochondrial membrane to continue cardiolipin synthesis. Fourth, magnesium-dependent phosphatidate cytidylyltransferase catalyzes the conversion of PA into CDP-diacylglycerol. Fifth, CDP-diacylglycerol--glycerol-3-phosphate 3-phosphatidyltransferase synthesizes phosphatidylglycerophosphate (PGP). Sixth, phosphatidylglycerophosphatase and protein-tyrosine phosphatase dephosphorylates PGP to form phosphatidylglycerol (PG). Last, cardiolipin synthase catalyzes the synthesis of cardiolipin by transferring a phosphatidyl group from a second CDP-diacylglycerol to PG. It requires a divalent metal cation cofactor.

## Proteins
Phosphatidate cytidylyltransferase 2 (CDS2, O95674); Cardiolipin synthase (CRLS1, Q9UJA2); CDP-diacylglycerol--glycerol-3-phosphate 3-phosphatidyltransferase, mitochondrial (PGS1, Q32NB8); Glycerol-3-phosphate acyltransferase 1, mitochondrial (GPAM, Q9HCL2); Glycerol-3-phosphate dehydrogenase [NAD(+)], cytoplasmic (GPD1, P21695); Phosphatidylglycerophosphatase and protein-tyrosine phosphatase 1 (PTPMT1, Q8WUK0); 1-acyl-sn-glycerol-3-phosphate acyltransferase epsilon (AGPAT5, Q9NUQ2)

## Metabolites
CDP-DG(22:6(4Z,7Z,10Z,13Z,16Z,19Z)/18:0); CDP-DG(22:6(4Z,7Z,10Z,13Z,16Z,19Z)/22:6(4Z,7Z,10Z,13Z,16Z,19Z)); CL(22:6(4Z,7Z,10Z,13Z,16Z,19Z)/18:0/22:6(4Z,7Z,10Z,13Z,16Z,19Z)/22:6(4Z,7Z,10Z,13Z,16Z,19Z)); Coenzyme A; Cytidine monophosphate; Cytidine triphosphate; Dihydroxyacetone phosphate; Docosahexaenoyl-CoA; Glycerol 3-phosphate; Hydrogen Ion; LPA(22:6(4Z,7Z,10Z,13Z,16Z,19Z)/0:0); NAD; NADH; PA(22:6(4Z,7Z,10Z,13Z,16Z,19Z)/18:0); PG(22:6(4Z,7Z,10Z,13Z,16Z,19Z)/18:0); PGP(22:6(4Z,7Z,10Z,13Z,16Z,19Z)/18:0); Phosphate; Pyrophosphate; Stearoyl-CoA; Water

## Reactions and transport
1. NADH + Dihydroxyacetone phosphate + Hydrogen Ion => NAD + Glycerol 3-phosphate; catalyst: Glycerol-3-phosphate dehydrogenase [NAD(+)], cytoplasmic (GPD1)
2. Docosahexaenoyl-CoA + Glycerol 3-phosphate => Coenzyme A + LPA(22:6(4Z,7Z,10Z,13Z,16Z,19Z)/0:0); catalyst: Glycerol-3-phosphate acyltransferase 1, mitochondrial (GPAM)
3. Stearoyl-CoA + LPA(22:6(4Z,7Z,10Z,13Z,16Z,19Z)/0:0) => Coenzyme A + PA(22:6(4Z,7Z,10Z,13Z,16Z,19Z)/18:0); catalyst: 1-acyl-sn-glycerol-3-phosphate acyltransferase epsilon (AGPAT5)
4. Cytidine triphosphate + PA(22:6(4Z,7Z,10Z,13Z,16Z,19Z)/18:0) => Pyrophosphate + CDP-DG(22:6(4Z,7Z,10Z,13Z,16Z,19Z)/18:0); catalyst: Phosphatidate cytidylyltransferase 2 (CDS2); EC 2.7.7.41
5. Glycerol 3-phosphate + CDP-DG(22:6(4Z,7Z,10Z,13Z,16Z,19Z)/18:0) => Cytidine monophosphate + PGP(22:6(4Z,7Z,10Z,13Z,16Z,19Z)/18:0); catalyst: CDP-diacylglycerol--glycerol-3-phosphate 3-phosphatidyltransferase, mitochondrial (PGS1); EC 2.7.8.5
6. Water + PGP(22:6(4Z,7Z,10Z,13Z,16Z,19Z)/18:0) => PG(22:6(4Z,7Z,10Z,13Z,16Z,19Z)/18:0) + Phosphate; catalyst: Phosphatidylglycerophosphatase and protein-tyrosine phosphatase 1 (PTPMT1)
7. PG(22:6(4Z,7Z,10Z,13Z,16Z,19Z)/18:0) + CDP-DG(22:6(4Z,7Z,10Z,13Z,16Z,19Z)/22:6(4Z,7Z,10Z,13Z,16Z,19Z)) => Cytidine monophosphate + CL(22:6(4Z,7Z,10Z,13Z,16Z,19Z)/18:0/22:6(4Z,7Z,10Z,13Z,16Z,19Z)/22:6(4Z,7Z,10Z,13Z,16Z,19Z)); catalyst: Cardiolipin synthase (CRLS1)

## Linked pathways
Glycolysis via Dihydroxyacetone phosphate

## References
PMID 16678169, PMID 21173190, PMID 22409430, PMID 18238778, PMID 16460752, PMID 24549054, PMID 7772607, PMID 14702039, PMID 17974005